One subsystem of Francisella tularensis subsp. novicida U112 SEED model (ModelSEED/ProjectNotebooks), a genome-scale metabolic model of Francisella tularensis subsp. novicida U112: 6 reactions and 5 genes.

- ATP + Pyridoxal <-> ADP + Pyridoxal phosphate in the cytosol. ATP:pyridoxal 5'-phosphotransferase (EC 2.7.1.35), encoded by peg.203.
- H2O + NAD + D-Erythrose4-phosphate <-> NADH + 2 H+ + 4-Phosphoerythronate in the cytosol. D-erythrose 4-phosphate:NAD+ oxidoreductase (EC 1.2.1.72), encoded by peg.1308.
- L-Glutamine + Glyceraldehyde3-phosphate + D-Ribulose5-phosphate -> 3 H2O + Phosphate + Pyridoxal phosphate + L-Glutamate + 2 H+ in the cytosol. rxn05144, encoded by peg.594 and peg.595.
- 2-Oxoglutarate + 4-(Phosphonooxy)-threonine <-> L-Glutamate + 2-Oxo-3-hydroxy-4-phosphobutanoate in the cytosol. O-Phospho-4-hydroxy-L-threonine:2-oxoglutarate aminotransferase (EC 2.6.1.52), encoded by peg.945.
- ATP + PM <-> ADP + Pyridoxamine phosphate in the cytosol. ATP:pyridoxal 5'-phosphotransferase (EC 2.7.1.35), encoded by peg.203.
- ATP + Pyridoxol <-> ADP + Pyridoxine phosphate in the cytosol. ATP:pyridoxal 5'-phosphotransferase (EC 2.7.1.35), encoded by peg.203.

Subsystem: Pyridoxin (Vitamin B6) Biosynthesis